One subsystem of AGORA2 Stenotrophomonas maltophilia EPM1, a genome-scale metabolic model of Stenotrophomonas maltophilia EPM1, version 2.01: 13 reactions and 23 genes.

1. Alanine Racemase, EC 5.1.1.1
   L-alanine ⇌ D-alanine  (cytosol)
   Genes: (EPM1_RS18250 or WP_005412128.1) or (WP_005414056.1 or EPM1_RS06230)

2. D-alanine--D-alanine ligase (EC 6.3.2.4)
   2 D-alanine + ATP → ADP + D-Alanyl-D-alanine + H+ + phosphate  (cytosol)

3. D-Amino acid dehydrogenase, EC 1.4.99.1
   D-alanine + FAD + H2O → FADH2 + Ammonium + Pyruvate  (cytosol)
   Genes: WP_005414111.1 or EPM1_RS05770 or EPM1_RS18255

4. ala-L[c]:3-oxopropanoate aminotransferase, EC 2.6.1.18
   2-methyl-3-oxopropanoate + L-alanine ⇌ (S)-3-aminoisobutyric acid + Pyruvate  (cytosol)
   Genes: EPM1_RS13755

5. N-Acetyl-L-Aspartate Amidohydrolase, EC 3.5.1.15
   N-acetyl-L-aspartate(2-) + H2O → Acetate + L-aspartate  (cytosol)
   Genes: WP_005411938.1 or EPM1_RS21490 or EPM1_RS19380

6. Argininosuccinate Synthase, EC 6.3.4.5
   L-aspartate + ATP + L-citrulline → AMP + N(omega)-(L-Arginino)succinate + H+ + Diphosphate  (cytosol)
   Genes: EPM1_RS06525 or WP_005414009.1

7. Argininosuccinate Lyase, EC 4.3.2.1
   N(omega)-(L-Arginino)succinate ⇌ L-arginine + Fumarate  (cytosol)
   Genes: WP_005414004.1 or EPM1_RS06550

8. Asparagine Synthase (Glutamine-Hydrolysing), EC 6.3.5.4
   L-aspartate + ATP + L-glutamine + H2O → AMP + L-asparagine + L-glutamate + H+ + Diphosphate  (cytosol)
   Genes: EPM1_RS14005 or EPM1_RS18105 or EPM1_RS06970

9. L Aspartate ammonia ligase ADP forming
   L-aspartate + ATP + Ammonium ⇌ ADP + L-asparagine + H+ + phosphate  (cytosol)
   Genes: WP_005414817.1

10. L-Asparagine:hydroxylamine gamma-aspartyltransferase
   L-asparagine + H+ + Hydroxylamine ⇌ L-Aspartylhydroxamate + Ammonium  (cytosol)
   Genes: WP_005414357.1

11. L-Asparagine Amidohydrolase / Cyanoamino Acid Metabolism / Nitrogen Metabolism Ec:3.5.1.1 Ec:3.5.1.38
   L-asparagine + H2O → L-aspartate + Ammonium  (cytosol)
   Genes: WP_005413173.1

12. L-aspartase, EC 4.3.1.1
   L-aspartate → Fumarate + Ammonium  (cytosol)

13. Aspartate Transaminase, EC 2.6.1.1
   2-Oxoglutarate + L-aspartate ⇌ L-glutamate + Oxaloacetate  (cytosol)
   Genes: WP_005414526.1 or WP_005411793.1

Genes: EPM1_RS18250, WP_005412128.1, WP_005414056.1, EPM1_RS06230, WP_005414004.1, EPM1_RS06550, EPM1_RS06525, WP_005414009.1, EPM1_RS14005, EPM1_RS18105, EPM1_RS06970, WP_005414817.1, WP_005414526.1, WP_005411793.1, WP_005414111.1, EPM1_RS05770, EPM1_RS18255, WP_005414357.1, EPM1_RS13755, WP_005411938.1, EPM1_RS21490, EPM1_RS19380, WP_005413173.1

Subsystem: Alanine and aspartate metabolism